Biosynthesis of vancomycin group antibiotics in Cellulomonas flavigena (strain ATCC 482 / DSM 20109 / NCIB 8073 / NRS 134)
Subsystem of Path2Models BMID000000140743, a genome-scale metabolic model of Cellulomonas flavigena (strain ATCC 482 / DSM 20109 / NCIB 8073 / NRS 134). It holds 1 reaction and 2 genes.
The model assigns no subsystems; reactions are grouped by the KEGG pathway of their KEGG reaction, so a group may be only a fragment of its pathway. Arrows are two-way because the pipeline did not curate directions.

1. dTDPglucose 4,6-hydro-lyase, EC 4.2.1.46
   H2O + dTDP-4-dehydro-6-deoxy-alpha-D-glucose <-> dTDP-alpha-D-glucose  (intracellular)
   Genes: Cfla_2382 or MetaCyc_GHDJ_2423_MONOMER
   KEGG R06513